Butanoate metabolism in Streptococcus agalactiae MRI Z1 205
Subsystem of AGORA2 Streptococcus agalactiae MRI Z1 205, a genome-scale metabolic model of Streptococcus agalactiae MRI Z1 205, version 2.01. It holds 5 reactions and 10 genes.

1. acetolactate decarboxylase (ACLDC), EC 4.1.1.5
   (S)-2-Acetolactate + H+ -> (R)-Acetoin + CO2  (cytosol)
   Genes: WP_000005478.1 or SAG0118_RS0100505
   MetaNetX MNXR79588

2. acetoin dehydrogenase complex (ACTNDH), EC 2.3.1.190
   (R)-Acetoin + CoA + NAD+ <-> Acetaldehyde + Acetyl-CoA + H+ + NADH  (cytosol)
   Genes: SAG0118_RS0105250 and SAG0118_RS0105245 and SAG0118_RS0105260 and SAG0118_RS0105255
   MetaNetX MNXR9077

3. R R butanediol dehydrogenase (BTDD_RR), EC 1.1.1.4
   R R 2 3 Butanediol + NAD+ <-> (R)-Acetoin + H+ + NADH  (cytosol)
   Genes: SAG0118_RS0102000
   MetaNetX MNXR79587

4. acetoacetyl-CoA reductase reversible (PHPB2i)
   Acetoacetyl-CoA + H+ + NADPH -> (S)-3-hydroxybutanoyl-CoA(4-) + NADP+  (cytosol)
   Genes: (WP_000153115.1 or SAG0118_RS0108855) or (WP_000153115.1 or SAG0118_RS0108855)

5. succinate-semialdehyde dehydrogenase (NAD), reversible (SSALxr), EC 1.2.1.16, 1.2.1.24
   H2O + NAD+ + Succinic semialdehyde <-> 2 H+ + NADH + Succinate  (cytosol)
   Genes: SAG0118_RS0109415
   MetaNetX MNXR4909

Genes: WP_000005478.1, SAG0118_RS0100505, SAG0118_RS0105250, SAG0118_RS0105245, SAG0118_RS0105260, SAG0118_RS0105255, SAG0118_RS0102000, WP_000153115.1, SAG0118_RS0108855, SAG0118_RS0109415